One subsystem of Path2Models BMID000000141347, a genome-scale metabolic model of Idiomarina loihiensis (strain ATCC BAA-735 / DSM 15497 / L2-TR): 4 reactions and 1 gene.
The model assigns no subsystems; reactions are grouped by the KEGG pathway of their KEGG reaction, so a group may be only a fragment of its pathway. Arrows are two-way because the pipeline did not curate directions.

1. acetaldehyde:NAD+ oxidoreductase (CoA-acetylating), EC 1.2.1.10
   H(+) + NADH(2-) + acetyl-CoA(4-) <=> CoA + acetaldehyde + NAD(+)  (intracellular)
   KEGG R00228

2. 4-hydroxy-2-oxopentanoate pyruvate-lyase (acetaldehyde-forming), EC 4.1.3.39
   pyruvate + acetaldehyde <=> 4-hydroxy-2-oxopentanoate  (intracellular)
   KEGG R00750

3. R02601, EC 4.2.1.-, 4.2.1.80
   H2O + 2-Hydroxy-2,4-pentadienoate <=> 4-hydroxy-2-oxopentanoate  (intracellular)
   Genes: MetaCyc_GI0U_719_MONOMER
   KEGG R02601

4. 4-Oxalocrotonate carboxy-lyase, EC 4.1.1.77
   H(+) + (3E)-2-oxohex-3-enedioate <=> CO(2) + 2-Hydroxy-2,4-pentadienoate  (intracellular)
   KEGG R02602

Subsystem: Dioxin degradation